formaldehyde oxidation VII (THF pathway) in an organism or community that the file does not name
Subsystem of CFT073 (PaulineGHG/aucomana), a genome-scale metabolic model of an organism or community that the file does not name. It holds 4 reactions and 2 genes.

reaction | equation | compartment | EC | gene rule | PMID
FORMYLTHFDEFORMYL-RXN: Formyltetrahydrofolate deformylase | an N10-formyltetrahydrofolate + H2O → a tetrahydrofolate + formate + H+ | cytosol | - | c1696 | -
RXN-2881: formaldehyde thf binding | a tetrahydrofolate + formaldehyde → H2O + a 5,10-methylenetetrahydrofolate | cytosol | - | - | -
METHYLENETHFDEHYDROG-NADP-RXN: 5,10-methylenetetrahydrofolate:NADP+ oxidoreductase | a 5,10-methylenetetrahydrofolate + NADP+ ⇌ a 5,10-methenyltetrahydrofolate + NADPH | cytosol | - | c0645 | -
METHENYLTHFCYCLOHYDRO-RXN: 5,10-Methenyltetrahydrofolate 5-hydrolase(decyclizing) | a 5,10-methenyltetrahydrofolate + H2O ⇌ an N10-formyltetrahydrofolate + H+ | cytosol | - | c0645 | -